One subsystem of Lactobacillus acidipiscis KCTC 13900 (Tjmoutinho/Lactobacillus), a genome-scale metabolic model of Ligilactobacillus acidipiscis KCTC 13900: 4 reactions and 7 genes.
The model file names no subsystems; reactions are grouped by the subsystem or pathway that their identifiers have in BiGG, VMH, KEGG or MetaCyc, so a group may be only a fragment of its pathway.

reaction | equation | compartment | EC | gene rule | PMID
glycerol:NAD+ 2-oxidoreductase | NAD + Glycerol ⇌ NADH + H+ + Glycerone | cytosol | 1.1.1.6 | (1046599_._3_._peg_._1048 or 1046599_._3_._peg_._1403) or (1046599_._3_._peg_._1048 or 1046599_._3_._peg_._1403) | -
ATP:glycerol 3-phosphotransferase | ATP + Glycerol ⇌ ADP + H+ + Glycerol-3-phosphate | cytosol | 2.7.1.30 | 1046599_._3_._peg_._457 or 1046599_._3_._peg_._474 | -
Glycerol:NAD+ oxidoreductase | NAD + Glycerol ⇌ NADH + H+ + D-Glyceraldehyde | cytosol | 1.1.1.-, 1.1.1.1, 1.1.1.21 | 1046599_._3_._peg_._1998 or 1046599_._3_._peg_._522 | -
propane-1,3-diol:NAD+ 1-oxidoreductase | NAD + 1,3-Propanediol ⇌ NADH + H+ + 3-Hydroxypropanal | cytosol | 1.1.1.202 | 1046599_._3_._peg_._1072 or 1046599_._3_._peg_._1072 | -

Genes: 1046599_._3_._peg_._1048, 1046599_._3_._peg_._1403, 1046599_._3_._peg_._457, 1046599_._3_._peg_._474, 1046599_._3_._peg_._1998, 1046599_._3_._peg_._522, 1046599_._3_._peg_._1072

Subsystem: Glycerolipid metabolism